AGORA2 Klebsiella pneumoniae subsp pneumoniae KPNIH19: Valine, leucine, and isoleucine metabolism
Organism: Klebsiella pneumoniae subsp pneumoniae KPNIH19
37 reactions and 50 genes.
Reactions are grouped by the subsystem they have in other AGORA2 strains.

reaction | equation | compartment | EC | gene rule | PMID
acyl-CoA dehydrogenase (Isobutiryl-CoA) | 2 isobutyryl-CoA(4-) + O2 -> 2 2-Methylprop-2-enoyl-CoA + 2 H2O | cytoplasm | 1.3.8.1 | KPNIH19_RS07165 or KPNIH19_RS14825 | -
L-2-aminohexanedioate:L-cysteine:L-valine ligase (AMP-forming, valine-inverting) | L-2-aminoadipate(1-) + 3 ATP + L-cysteine + H2O + L-valine <-> 3 AMP + delta(L-2-Aminoadipyl)-L-cysteinyl-D-valine + 3 H+ + 3 Diphosphate | cytoplasm | - | WP_002916600.1 | -
(2S)-alpha-Leucine 2,3-aminomutase | L-leucine <-> (3R)-beta-Leucine | cytoplasm | - | KPNIH19_RS15625 or WP_002893882.1 | -
dihydroxy-acid dehydratase (2,3-dihydroxy-3-methylbutanoate) | (R)-2,3-Dihydroxy-3-methylbutanoate -> 3-methyl-2-oxobutanoate + H2O | cytoplasm | 4.2.1.9 | 1128953.3.5277.peg | -
3-methyl-2-oxobutanoate synthase | 3-Carboxy-3-hydroxy-4-methylpentanoate + CoA + H+ <-> 3-methyl-2-oxobutanoate + Acetyl-CoA + H2O | cytoplasm | 2.3.3.13, 4.1.3.12 | 1128953.3.1431.peg or 1128953.3.710.peg | -
Valine Transaminase | 2-Oxoglutarate + L-valine <-> 3-methyl-2-oxobutanoate + L-glutamate | cytoplasm | 2.6.1.42, 2.6.1.6 | 1128953.3.5276_18.peg | -
Valine-pyruvate aminotransferase, reversible | Pyruvate + L-valine <-> 3-methyl-2-oxobutanoate + L-alanine | cytoplasm | 2.6.1.66 | 1128953.3.4572.peg | -
Isoleucine Transaminase | 2-Oxoglutarate + L-isoleucine <-> 3-methyl-2-oxopentanoate + L-glutamate | cytoplasm | 2.6.1.42 | 1128953.3.5276_18.peg | -
2-oxoisovalerate dehydrogenase (acylating; 3-methyl-2-oxopentanoate) | 3-methyl-2-oxopentanoate + CoA + NAD+ -> 2-methylbutanoyl-CoA(4-) + CO2 + NADH | cytoplasm | 1.2.1.25 | - | -
(S)-2-methylbutanoyl-CoA:oxygen 2,3-oxidoreductase | 2 2-methylbutanoyl-CoA(4-) + O2 -> 2 2-methylcrotonoyl-CoA(4-) + 2 H2O | cytoplasm | 1.3.8.1 | KPNIH19_RS14825 or KPNIH19_RS07165 | -
Leucine Transaminase | 2-Oxoglutarate + L-leucine <-> 4-methyl-2-oxopentanoate + L-glutamate | cytoplasm | 2.6.1.42, 2.6.1.6, 2.6.1.67 | 1128953.3.5276_18.peg | -
2-oxoisovalerate dehydrogenase (acylating; 4-methyl-2-oxopentaoate) | 4-methyl-2-oxopentanoate + CoA + NAD+ <-> CO2 + Isovaleryl-CoA + NADH | cytoplasm | 1.2.1.25 | - | -
3-Methylbutanoyl-CoA:(acceptor) 2,3-oxidoreductase | FAD + Isovaleryl-CoA <-> 3-methylbut-2-enoyl-CoA(4-) + FADH2 | cytoplasm | 1.3.8.4 | WP_004152018.1 or KPNIH19_RS25925 or WP_004151338.1 or KPNIH19_RS25935 | -
3 hydroxyisobutyrate dehydrogenase | 3-hydroxy-2-methylpropanoate + NAD+ -> 2-methyl-3-oxopropanoate + H+ + NADH | cytoplasm | 1.1.1.31 | WP_004151610.1 or KPNIH19_RS08445 or WP_071526697.1 or KPNIH19_RS24450 or WP_004151610.1 | -
methylmalonate-semialdehyde dehydrogenase | 2-methyl-3-oxopropanoate + CoA + NAD+ -> CO2 + NADH + Propanoyl-CoA | cytoplasm | 1.2.1.27 | KPNIH19_RS17690 | -
(2R,3S)-3-methylmalate:NAD+ oxidoreductase | D-erythro-3-Methylmalate + NAD+ -> 2-Oxobutanoate + CO2 + NADH | cytoplasm | - | 1128953.3.1432.peg | -
(S)-2-Aceto-2-hydroxybutanoate pyruvate-lyase (carboxylating) | 2-Oxobutanoate + Hydroxy ethyl Thiamin diphosphate <-> (S)-2-Aceto-2-hydroxybutanoate + Thiamine diphosphate | cytoplasm | 2.2.1.6 | 1128953.3.1428_7.peg or 1128953.3.1429_6.peg or 1128953.3.4640_7.peg or 1128953.3.4641_6.peg or 1128953.3.5274_6.peg or 1128953.3.5275_7.peg | -
(S)-2-Aceto-2-hydroxybutanoate isomerase | (S)-2-Aceto-2-hydroxybutanoate <-> (R)-3-Hydroxy-3-methyl-2-oxopentanoate | cytoplasm | 1.1.1.86, 5.4.99.3 | WP_002883178.1 or KPNIH19_RS02325 or WP_002883178.1 or KPNIH19_RS02325 | -
(R)-2,3-Dihydroxy-3-methylpentanoate:NADP+ oxidoreductase | (R)-2,3-Dihydroxy-3-methylpentanoate + NADP+ <-> (R)-3-Hydroxy-3-methyl-2-oxopentanoate + H+ + NADPH | cytoplasm | 1.1.1.86 | WP_002883178.1 or KPNIH19_RS02325 or KPNIH19_RS02325 or WP_002883178.1 | -
ketol-acid reductoisomerase (2-Acetolactate) | (S)-2-Aceto-2-hydroxybutanoate + H+ + NADPH <-> (R)-2,3-Dihydroxy-3-methylpentanoate + NADP+ | cytoplasm | 1.1.1.86 | 1128953.3.5280.peg | -
Dihydroxy-acid dehydratase (2,3-dihydroxy-3-methylpentanoate) | (R)-2,3-Dihydroxy-3-methylpentanoate -> 3-methyl-2-oxopentanoate + H2O | cytoplasm | 4.2.1.9 | 1128953.3.5277.peg | -
pyruvatethiamin diphosphate acetaldehydetransferase | H+ + Pyruvate + Thiamine diphosphate -> CO2 + Hydroxy ethyl Thiamin diphosphate | cytoplasm | 2.2.1.6 | KPNIH19_RS14720 or ((KPNIH19_RS05305 or KPNIH19_RS02355 or KPNIH19_RS20090) and (KPNIH19_RS02350 or KPNIH19_RS20095 or WP_002888536.1 or KPNIH19_RS05310)) or KPNIH19_RS20270 or WP_002915043.1 or KPNIH19_RS14720 | -
2-Acetolactate pyruvate-lyase (carboxylating) | (S)-2-Acetolactate + Thiamine diphosphate <-> Hydroxy ethyl Thiamin diphosphate + Pyruvate | cytoplasm | 2.2.1.6 | 1128953.3.1428_7.peg or 1128953.3.1429_6.peg or 1128953.3.4640_7.peg or 1128953.3.4641_6.peg or 1128953.3.5274_6.peg or 1128953.3.5275_7.peg | -
acetolactate synthase | H+ + 2 Pyruvate -> (S)-2-Acetolactate + CO2 | cytoplasm | 2.2.1.6 | WP_002915043.1 | -
(S)-2-Acetolactate isomerase | (S)-2-Acetolactate <-> 2-Oxo-3-hydroxyisovalerate | cytoplasm | 5.4.99.3, 1.1.1.86 | 1128953.3.5280.peg | -
ketol-acid reductoisomerase (2,3-dihydroxy-3-methylbutanoate) | (R)-2,3-Dihydroxy-3-methylbutanoate + NADP+ <-> 2-Oxo-3-hydroxyisovalerate + H+ + NADPH | cytoplasm | 1.1.1.86 | 1128953.3.5280.peg | -
ketol-acid reductoisomerase (2,3-dihydroxy-3-methylbutanoate) | (R)-2,3-Dihydroxy-3-methylbutanoate + NADP+ <-> (S)-2-Acetolactate + H+ + NADPH | cytoplasm | 1.1.1.86 | 1128953.3.5280.peg | -
Lipoamide synthase | S-Acetyldihydrolipoamide + Thiamine diphosphate -> Hydroxy ethyl Thiamin diphosphate + lipoamide | cytoplasm | 1.2.4.1 | KPNIH19_RS20270 | -
3-isopropylmalate dehydrogenase (EC 1.1.1.85) | 3-Carboxy-2-hydroxy-4-methylpentanoate + NAD+ <-> 3-Carboxy-4-methyl-2-oxopentanoate + H+ + NADH | cytoplasm | 1.1.1.85 | 1128953.3.1432.peg | -
2-Oxo-4-methyl-3-carboxypentanoate decarboxylation | 3-Carboxy-4-methyl-2-oxopentanoate + H+ -> 4-methyl-2-oxopentanoate + CO2 | cytoplasm | 1.1.1.85 | - | -
3-isopropylmalate dehydratase | 3-Carboxy-2-hydroxy-4-methylpentanoate <-> 2-Isopropylmaleate + H2O | cytoplasm | 4.2.1.33 | 1128953.3.1433_15.peg or 1128953.3.1434_16.peg | -
2-isopropylmalate hydratase | 2-Isopropylmaleate + H2O <-> 3-Carboxy-3-hydroxy-4-methylpentanoate | cytoplasm | 4.2.1.33 | 1128953.3.1433_15.peg or 1128953.3.1434_16.peg | -
2-Methylacetyl-CoA thiolase | 2-methylacetoacetyl-CoA(4-) + CoA -> Acetyl-CoA + Propanoyl-CoA | cytoplasm | 2.3.1.16 | KPNIH19_RS09005 or KPNIH19_RS08450 or WP_004151639.1 or KPNIH19_RS18320 or KPNIH19_RS14800 or KPNIH19_RS24455 | -
(2R,3S)-2-methylmalyl-CoA hydro-lyase (2-methylfumaryl-CoA-forming) | L-erythro-3-Methylmalyl-CoA <-> H2O + H+ + Mesaconyl-CoA | cytoplasm | - | KPNIH19_RS08445 | -
methylmalonate-semialdehyde dehydrogenase (propanol) | CoA + NAD+ + Propanal -> H+ + NADH + Propanoyl-CoA | cytoplasm | 1.2.1.27 | KPNIH19_RS09165 | -
methylmalonate-semialdehyde dehydrogenase (malonic semialdehyde) | CoA + 3-oxopropanoate + NAD+ -> Acetyl-CoA + CO2 + NADH | cytoplasm | 1.2.1.27 | KPNIH19_RS17690 | -
3-oxoacid CoA-transferase (Succinyl-CoA: acetoacetate) | Acetoacetate + Succinyl-CoA -> Acetoacetyl-CoA + Succinate | cytoplasm | 2.8.3.5 | KPNIH19_RS24460 or KPNIH19_RS24465 | -

Genes: WP_002883178.1, KPNIH19_RS02325, 1128953.3.1431.peg, 1128953.3.710.peg, 1128953.3.1428_7.peg, 1128953.3.1429_6.peg, 1128953.3.4640_7.peg, 1128953.3.4641_6.peg, 1128953.3.5274_6.peg, 1128953.3.5275_7.peg, WP_002915043.1, KPNIH19_RS14720, KPNIH19_RS05305, KPNIH19_RS02355, KPNIH19_RS20090, KPNIH19_RS02350, KPNIH19_RS20095, WP_002888536.1, KPNIH19_RS05310, KPNIH19_RS20270, KPNIH19_RS14825, KPNIH19_RS07165, WP_004152018.1, KPNIH19_RS25925, WP_004151338.1, KPNIH19_RS25935, WP_002916600.1, 1128953.3.5280.peg, KPNIH19_RS15625, WP_002893882.1, 1128953.3.5277.peg, WP_004151610.1, KPNIH19_RS08445, WP_071526697.1, KPNIH19_RS24450, 1128953.3.5276_18.peg, 1128953.3.1432.peg, 1128953.3.1433_15.peg, 1128953.3.1434_16.peg, KPNIH19_RS09005, KPNIH19_RS08450, WP_004151639.1, KPNIH19_RS18320, KPNIH19_RS14800, KPNIH19_RS24455, KPNIH19_RS17690, KPNIH19_RS09165, KPNIH19_RS24460, KPNIH19_RS24465, 1128953.3.4572.peg